NAD metabolism in Blastococcus massiliensis AP3
Subsystem of AGORA 1.03 Blastococcus massiliensis AP3, a genome-scale metabolic model of Blastococcus massiliensis AP3. It holds 20 reactions and 13 genes.

- L-aspartate(1-) + H2O + O2 -> Hydrogen peroxide + Ammonium + Oxaloacetate in the cytosol. L-aspartate oxidase (EC 1.4.3.16, 1.4.3.2), encoded by g.208017.CDS.487.
- L-aspartate(1-) + Fumarate -> H+ + Iminoaspartate + Succinate in the cytosol. L-aspartate oxidase (EC 1.5.99), no gene assigned.
- Dihydroxyacetone phosphate + Iminoaspartate -> 2 H2O + phosphate + quinolinate(2-) in the cytosol. quinolinate synthase (EC 2.5.1.72), encoded by g.208017.CDS.878.
- 2 H+ + 5-Phospho-alpha-D-ribose 1-diphosphate + quinolinate(2-) -> CO2 + Nicotinate D-ribonucleotide + Diphosphate in the cytosol. Nicotinate-Nucleotide Diphosphorylase (Carboxylating) (EC 2.4.2.19), encoded by g.208017.CDS.110.
- ATP + H+ + Nicotinate D-ribonucleotide -> Deamino-NAD+ + Diphosphate in the cytosol. Nicotinate-Nucleotide Adenylyltransferase (EC 2.7.7.1, 2.7.7.18), encoded by g.208017.CDS.851 or g.208017.CDS.851.
- ATP + Deamino-NAD+ + Ammonium -> AMP + H+ + NAD+ + Diphosphate in the cytosol. NAD synthase (nh3) (EC 6.3.1.5, 6.3.5.1), encoded by g.208017.CDS.404.
- ATP + Deamino-NAD+ + L-glutamine + H2O -> AMP + L-glutamate(1-) + H+ + NAD+ + Diphosphate in the cytosol. NAD Synthase (Glutamine-Hydrolysing) (EC 6.3.5.1), encoded by g.208017.CDS.404.
- 5,6-Dimethylbenzimidazole + Nicotinate D-ribonucleotide -> N1-(5-Phospho-alpha-D-ribosyl)-5,6-dimethylbenzimidazole + H+ + Nicotinate in the cytosol. Nicotinate-nucleotide dimethylbenzimidazole phosphoribosyltransferase (EC 2.4.2.21), encoded by g.208017.CDS.1949.
- H+ + Nicotinate + 5-Phospho-alpha-D-ribose 1-diphosphate -> Nicotinate D-ribonucleotide + Diphosphate in the cytosol. NAPRTase (EC 2.4.2.11), encoded by g.208017.CDS.234.
- H+ + Nicotinate + alpha-D-Ribose 1-phosphate <-> Nicotinate D-ribonucleoside + phosphate in the cytosol. nucleotide phosphatase (EC 2.4.2.1), encoded by g.208017.CDS.2860.
- L-aspartate(1-) + O2 -> Hydrogen peroxide + H+ + Iminoaspartate in the cytosol. L-aspartate oxidase (EC 1.4.3.16), encoded by g.208017.CDS.487.
- ATP + NAD+ -> ADP + H+ + NADP+ in the cytosol. NAD Kinase (EC 2.7.1.23), encoded by g.208017.CDS.2393.
- dTTP + NAD+ -> dTDP + H+ + NADP+ in the cytosol. NAD kinase (dTTP) (EC 2.7.1.23), encoded by g.208017.CDS.2393.
- H2O + NAD+ -> ADPribose + H+ + Nicotinamide in the cytosol. NAD Nucleosidase (EC 3.2.2.5, 3.2.2.6, 3.5.1.-), no gene assigned.
- H2O + Nicotinamide -> Nicotinate + Ammonium in the cytosol. nicotinamidase (EC 3.5.1.19), encoded by g.208017.CDS.332.
- phosphate + N-Ribosylnicotinamide <-> H+ + Nicotinamide + alpha-D-Ribose 1-phosphate in the cytosol. Purine-Nucleoside Phosphorylase (EC 2.4.2, 2.4.2.1), encoded by g.208017.CDS.2860.
- ATP + H+ + NMN -> NAD+ + Diphosphate in the cytosol. nicotinamide-nucleotide adenylyltransferase (EC 2.7.7.1, 2.7.7.18), encoded by g.208017.CDS.851.
- ADP + H+ + NMN -> ATP + N-Ribosylnicotinamide in the cytosol. NMN phosphatase, encoded by g.208017.CDS.1950.
- NAD+ + NADPH <-> NADH + NADP+ in the cytosol. NAD(P) transhydrogenase (B-specific), encoded by g.208017.CDS.3143 or g.208017.CDS.3241.
- 2 H+ [extracellular space] + NADH [cytosol] + NADP+ [cytosol] -> 2 H+ [cytosol] + NAD+ [cytosol] + NADPH [cytosol]. NAD(P) transhydrogenase (EC 1.6.1.1), encoded by g.208017.CDS.3143 and g.208017.CDS.3241.

Genes: g.208017.CDS.487, g.208017.CDS.2393, g.208017.CDS.404, g.208017.CDS.234, g.208017.CDS.851, g.208017.CDS.1950, g.208017.CDS.332, g.208017.CDS.1949, g.208017.CDS.110, g.208017.CDS.2860, g.208017.CDS.878, g.208017.CDS.3143, g.208017.CDS.3241